Nicotinate and nicotinamide metabolism in Candidatus Kinetoplastibacterium crithidii TCC036E
Subsystem of Path2Models BMID000000142795, a genome-scale metabolic model of Candidatus Kinetoplastibacterium crithidii TCC036E. It holds 9 reactions and 5 genes.
The model assigns no subsystems; reactions are grouped by the KEGG pathway of their KEGG reaction, so a group may be only a fragment of its pathway. Arrows are two-way because the pipeline did not curate directions.

1. Nicotinate D-ribonucleotide:diphosphate phosphoribosyltransferase (MNXR55749_i), EC 2.4.2.11
   H(+) + nicotinate + 5-phosphoribosyl diphosphate <-> diphosphate(3-) + nicotinate beta-D-ribonucleotide  (intracellular)
   Genes: CDEE_0771

2. Nicotinate D-ribonucleotide phosphohydrolase (MNXR3870_i), EC 3.1.3.5
   nicotinate beta-D-ribonucleotide + H2O <-> beta-D-ribosylnicotinate + phosphate  (intracellular)
   Genes: CDEE_0514

3. ATP:nicotinamide-nucleotide adenylyltransferase (MNXR3836_i), EC 2.7.7.1, 2.7.7.18
   H(+) + nicotinate beta-D-ribonucleotide + ATP <-> diphosphate(3-) + deamido-NAD(2-)  (intracellular)
   Genes: CDEE_0441

4. Deamido-NAD+:L-glutamine amido-ligase (AMP-forming) (MNXR33034_i), EC 6.3.1.5, 6.3.5.1
   H2O + ATP + deamido-NAD(2-) + L-glutamine zwitterion <-> H(+) + diphosphate(3-) + AMP + NAD(+) + L-glutamate  (intracellular)
   Genes: CDEE_0559

5. ATP:nicotinamide-nucleotide adenylyltransferase (MNXR3827_i), EC 2.7.7.1, 2.7.7.18
   H(+) + ATP + beta-nicotinamide D-ribonucleotide <-> diphosphate(3-) + NAD(+)  (intracellular)
   Genes: CDEE_0441

6. ATP:NAD+ 2'-phosphotransferase (MNXR3759_i), EC 2.7.1.23
   H(+) + NADP(+) + ADP <-> ATP + NAD(+)  (intracellular)
   Genes: CDEE_0836

7. deamido-NAD+:ammonia ligase (AMP-forming) (MNXR3769_i), EC 6.3.1.5, 6.3.5.1
   H(+) + diphosphate(3-) + AMP + NAD(+) <-> NH4(+) + ATP + deamido-NAD(2-)  (intracellular)
   Genes: CDEE_0559

8. NADPH:NAD+ oxidoreductase (MNXR3771_i), EC 1.6.1.1, 1.6.1.2
   NADPH + NAD(+) <-> NADH(2-) + NADP(+)  (intracellular)
   Genes: CDEE_0836

9. Nicotinamide ribonucleotide phosphohydrolase (MNXR15016_i), EC 3.1.3.5
   H2O + beta-nicotinamide D-ribonucleotide <-> beta-nicotinamide D-riboside + phosphate  (intracellular)
   Genes: CDEE_0514